One subsystem of model_Formicicum_BIT2 (pg42876/Formicicum_project), a genome-scale metabolic model of an organism or community that the file does not name: 53 reactions and 10 genes.
The model file names no subsystems; reactions are grouped by the subsystem or pathway that their identifiers have in BiGG, VMH, KEGG or MetaCyc, so a group may be only a fragment of its pathway.

- Nicotinamide adenine dinucleotide + 3 Hydroxyheptanoyl CoA => H+ + Nicotinamide adenine dinucleotide - reduced + 3 oxoheptanoyl CoA in the cytosol. nad_c + 3hhpcoa_c → h_c + nadh_c + 3ohpcoa_c, encoded by EKF86263.
- Coenzyme A + Nonanoate + ATP => AMP + Diphosphate + Nonanoyl CoA in the cytosol. atp_c + coa_c + nona_c → amp_c + ppi_c + nonacoa_c, encoded by EKF86941 or EKF84717 or EKF86099 or EKF85417.
- Coenzyme A [cytosol] + ATP [cytosol] + Heptanoate [periplasm] + H+ [periplasm] => AMP [cytosol] + Diphosphate [cytosol] + H+ [cytosol] + Heptanoyl-COA [cytosol]. atp_c + coa_c + h_p + hpta_p → amp_c + h_c + ppi_c + hptcoa_c, encoded by EKF86941 or EKF84717 or EKF84960 or EKF86099 or EKF85417.
- Pentanoate + Coenzyme A + ATP => AMP + Diphosphate + Pentanoyl-CoA in the cytosol. atp_c + coa_c + pta_c → amp_c + ppi_c + ptcoa_c, encoded by EKF86941 or EKF84717 or EKF86099 or EKF85417.
- Nicotinamide adenine dinucleotide + 3 Hydroxy 6 acetylthiohexanoyl CoA => H+ + Nicotinamide adenine dinucleotide - reduced + 3 Oxo 6 acetylthiohexanoyl CoA in the cytosol. nad_c + 3h6athcoa_c → h_c + nadh_c + 3o6athcoa_c, encoded by EKF86263.
- 8 Phenyloctanoic acid [periplasm] + Coenzyme A [cytosol] + ATP [cytosol] + H+ [periplasm] => AMP [cytosol] + Diphosphate [cytosol] + H+ [cytosol] + Phenyl Octanoyl CoA Phe C80CoA [cytosol]. atp_c + coa_c + h_p + pheocta_p → amp_c + h_c + ppi_c + poctacoa_c, encoded by EKF86941 or EKF84717 or EKF84960 or EKF86099 or EKF85417.
- 3 Hydroxynonanoyl CoA + Nicotinamide adenine dinucleotide => H+ + 3 Oxononanoyl CoA + Nicotinamide adenine dinucleotide - reduced in the cytosol. nad_c + 3hnonacoa_c → h_c + nadh_c + 3ononacoa_c, encoded by EKF86263.
- Coenzyme A [cytosol] + ATP [cytosol] + H+ [periplasm] + 9 Phenylnonanoic acid [periplasm] => AMP [cytosol] + Diphosphate [cytosol] + H+ [cytosol] + Phenyl nonanoyl CoA Phe C90CoA [cytosol]. atp_c + coa_c + h_p + phenona_p → amp_c + h_c + ppi_c + pnonacoa_c, encoded by EKF86941 or EKF84717 or EKF84960 or EKF86099 or EKF85417.
- Coenzyme A [cytosol] + ATP [cytosol] + Nonanoate [periplasm] + H+ [periplasm] => AMP [cytosol] + Diphosphate [cytosol] + H+ [cytosol] + Nonanoyl CoA [cytosol]. atp_c + coa_c + h_p + nona_p → amp_c + h_c + ppi_c + nonacoa_c, encoded by EKF86941 or EKF84717 or EKF84960 or EKF86099 or EKF85417.
- Coenzyme A [cytosol] + ATP [cytosol] + H+ [periplasm] + 6 acetylthiohexanoic acid [periplasm] => AMP [cytosol] + Diphosphate [cytosol] + H+ [cytosol] + 6 Acetylthiohexanoyl CoA [cytosol]. atp_c + coa_c + h_p + 6atha_p → amp_c + h_c + ppi_c + 6athcoa_c, encoded by EKF86941 or EKF84717 or EKF84960 or EKF86099 or EKF85417.
- Primary alcohol + Nicotinamide adenine dinucleotide <=> Nicotinamide adenine dinucleotide - reduced + Aldehyde in the cytosol. nad_c + primAlc_c ⇌ nadh_c + aldehyde_c, encoded by EKF85656.
- Nicotinamide adenine dinucleotide + Aldehyde <=> 0.015 Decanoic acid + 0.281 Hexadecanoic acid + 0.041 Beta hydroxy dodecanoic acid + 0.375 Octadecenoic acid + 0.016 Heptadecenoic acid + 0.017 Heptadecanoic acid + 0.003 Pentadecanoic acid + 0.192 Hexadecenoic acid + Nicotinamide adenine dinucleotide - reduced + 0.003 Tetradecanoic acid + 0.008 Octadecanoic acid + 0.048 Dodecanoic acid in the cytosol. nad_c + aldehyde_c ⇌ nadh_c + 0.015 decacid_c + 0.048 dodecacid_c + 0.003 tetdecacid_c + 0.003 pendecacid_c + 0.281 hexadecacid_c + 0.192 hexedecacid_c + 0.017 hepadecacid_c + 0.016 hepedecacid_c + 0.008 octadecacid_c + 0.375 octedecacid_c + 0.041 bhdodec_c, encoded by EKF85795.
- Coenzyme A [cytosol] + 6 Phenylhexanoic acid [periplasm] + ATP [cytosol] + H+ [periplasm] => AMP [cytosol] + Diphosphate [cytosol] + H+ [cytosol] + Phenyl Hexanoyl CoA Phe C160CoA [cytosol]. atp_c + coa_c + h_p + phehxa_p → amp_c + h_c + ppi_c + phxacoa_c, encoded by EKF86941 or EKF84717 or EKF84960 or EKF86099 or EKF85417.
- Nicotinamide adenine dinucleotide + 3 Hydroxy 4Z decenoyl CoA => H+ + 3 oxo 4Z decenoyl CoA + Nicotinamide adenine dinucleotide - reduced in the cytosol. nad_c + 3hdec4coa_c → h_c + nadh_c + 3odec4coa_c, encoded by EKF86263.
- GDP-D-mannose + Phosphatidyl 1D myo inositol (C16:0, C19:0) => GDP + H+ + Phosphatidylinositol mannoside (tuberculosis) in the cytosol. gdpmann_c + ptd1ino160190_c → gdp_c + h_c + PIM1_c, encoded by EKF84909 or EKF86042.
- Nicotinamide adenine dinucleotide + S 3 hydroxy 6Z dodedecenyl CoA => H+ + Nicotinamide adenine dinucleotide - reduced + 3 oxo 6Z dodedecenyl CoA in the cytosol. nad_c + 3hdd6coa_c → h_c + nadh_c + 3odd6coa_c, encoded by EKF86263.
- Nicotinamide adenine dinucleotide + S 3 hydroxy 5Z 8Z tetradecedienyl CoA => H+ + Nicotinamide adenine dinucleotide - reduced + 3 oxo 5Z 8Z tetradec dienyl CoA in the cytosol. nad_c + 3hhd58coa_c → h_c + nadh_c + 3ohd58coa_c, encoded by EKF86263.
- 3-hydroxy-(7Z,10Z)-hexadecadienoyl-CoA + Nicotinamide adenine dinucleotide => H+ + Nicotinamide adenine dinucleotide - reduced + 3-oxo-(7Z,10Z)-hexadecadienoyl-CoA in the cytosol. nad_c + 3hhd710coa_c → h_c + nadh_c + 3ohd710coa_c, encoded by EKF86263.
- Coenzyme A + ATP + Heptanoate => AMP + Diphosphate + Heptanoyl-COA in the cytosol. atp_c + coa_c + hpta_c → amp_c + ppi_c + hptcoa_c, encoded by EKF86941 or EKF84717 or EKF86099 or EKF85417.
- Coenzyme A [cytosol] + ATP [cytosol] + Linoleic acid (all cis C18:2) n-6 [periplasm] + H+ [periplasm] => AMP [cytosol] + Diphosphate [cytosol] + H+ [cytosol] + Linoleic coenzyme A [cytosol]. atp_c + coa_c + h_p + lnlc_p → amp_c + h_c + ppi_c + lnlccoa_c, encoded by EKF86941 or EKF84717 or EKF84960 or EKF86099 or EKF85417.
- Coenzyme A [cytosol] + ATP [cytosol] + 10 Phenyldecanoic acid [periplasm] + H+ [periplasm] => AMP [cytosol] + Diphosphate [cytosol] + H+ [cytosol] + Phenyl Decanoyl CoA Phe C100CoA [cytosol]. atp_c + coa_c + h_p + phedca_p → amp_c + h_c + ppi_c + pdcacoa_c, encoded by EKF86941 or EKF84717 or EKF84960 or EKF86099 or EKF85417.
- 7 Phenylheptanoic acid [periplasm] + Coenzyme A [cytosol] + ATP [cytosol] + H+ [periplasm] => AMP [cytosol] + Diphosphate [cytosol] + H+ [cytosol] + Phenyl Heptanoyl CoA Phe C70CoA [cytosol]. atp_c + coa_c + h_p + phehpa_p → amp_c + h_c + ppi_c + phpcoa_c, encoded by EKF86941 or EKF84717 or EKF84960 or EKF86099 or EKF85417.
- Coenzyme A [cytosol] + ATP [cytosol] + 5 phenylvaleric acid [periplasm] + H+ [periplasm] => AMP [cytosol] + Diphosphate [cytosol] + H+ [cytosol] + Phenyl Pentanoyl CoA Phe C50CoA [cytosol]. atp_c + coa_c + h_p + phept_p → amp_c + h_c + ppi_c + pptcoa_c, encoded by EKF86941 or EKF84717 or EKF84960 or EKF86099 or EKF85417.
- Coenzyme A [cytosol] + ATP [cytosol] + Petroselaidic acid [periplasm] + H+ [periplasm] => AMP [cytosol] + Diphosphate [cytosol] + Petroselenic coenzyme A [cytosol] + H+ [cytosol]. atp_c + coa_c + h_p + ptsla_p → amp_c + h_c + ppi_c + ptslacoa_c, encoded by EKF86941 or EKF84717 or EKF84960 or EKF86099 or EKF85417.
- Nicotinamide adenine dinucleotide + S 3 hydroxy 7Z tetradecenyl CoA => H+ + Nicotinamide adenine dinucleotide - reduced + 3 oxo 7Z tetradecenyl CoA in the cytosol. nad_c + 3htdccoa_c → h_c + nadh_c + 3otdccoa_c, encoded by EKF86263.
- S 3 hydroxy 9Z hexadecenyl CoA + Nicotinamide adenine dinucleotide => H+ + Nicotinamide adenine dinucleotide - reduced + 3 oxo 9Z hexadecenyl CoA in the cytosol. nad_c + 3hhdccoa_c → h_c + nadh_c + 3ohdccoa_c, encoded by EKF86263.
- 3 hydroxy 11Z octadecenyl CoA + Nicotinamide adenine dinucleotide => H+ + Nicotinamide adenine dinucleotide - reduced + 3 oxo 11Z octadecenyl CoA in the cytosol. nad_c + 3hvacccoa_c → h_c + nadh_c + 3ovacccoa_c, encoded by EKF86263.
- Coenzyme A [cytosol] + Vaccenic acid [periplasm] + ATP [cytosol] + H+ [periplasm] => AMP [cytosol] + Diphosphate [cytosol] + H+ [cytosol] + Vaccenyl coenzyme A [cytosol]. atp_c + coa_c + h_p + vacc_p → amp_c + h_c + ppi_c + vacccoa_c, encoded by EKF86941 or EKF84717 or EKF84960 or EKF86099 or EKF85417.
- Coenzyme A + ATP + Hexanoate (n-C6:0) => AMP + Diphosphate + Hexanoyl-CoA (n-C6:0CoA) in the cytosol. atp_c + coa_c + hxa_c → amp_c + hxcoa_c + ppi_c, encoded by EKF86941 or EKF84717 or EKF86099 or EKF85417.
- Coenzyme A + ATP + Tetradecenoate (n-C14:1) => AMP + Diphosphate + Tetradecenoyl-CoA (n-C14:1CoA) in the cytosol. atp_c + coa_c + ttdcea_c → amp_c + ppi_c + tdecoa_c (EC 6.2.1.3), encoded by EKF86941 or EKF84717 or EKF86099 or EKF85417.
- Nicotinamide adenine dinucleotide + S 3 hydroxy 9Z 12Z octadecedienyl CoA => H+ + 3 oxo 9Z 12Z octadec dienyl CoA + Nicotinamide adenine dinucleotide - reduced in the cytosol. nad_c + 3hlnlccoa_c → h_c + nadh_c + 3olnlccoa_c, encoded by EKF86263.
- Nicotinamide adenine dinucleotide + S 3 hydroxy 4Z hexadecenyl CoA => H+ + Nicotinamide adenine dinucleotide - reduced + 3 oxo 4Z hexadecenyl CoA in the cytosol. nad_c + 3hhdd4coa_c → h_c + nadh_c + 3ohdd4coa_c, encoded by EKF86263.
- Nicotinamide adenine dinucleotide + S 3 hydroxy 6Z octadecenyl CoA => H+ + Nicotinamide adenine dinucleotide - reduced + 3 oxo 6Z octadecenyl CoA in the cytosol. nad_c + 3hptslacoa_c → h_c + nadh_c + 3optslacoa_c, encoded by EKF86263.
- 3-hydroxy-(5Z)-dodecenoyl-CoA + Nicotinamide adenine dinucleotide => H+ + 3 oxo 5Z tetradecenyl CoA + Nicotinamide adenine dinucleotide - reduced in the cytosol. nad_c + 3hdd5coa_c → h_c + nadh_c + 3odd5coa_c, encoded by EKF86263.
- Nicotinamide adenine dinucleotide + S 3 hydroxy 7Z hexadecenyl CoA => H+ + Nicotinamide adenine dinucleotide - reduced + 3 oxo 7Z hexadecenyl CoA in the cytosol. nad_c + 3hhdd7coa_c → h_c + nadh_c + 3ohdd7coa_c, encoded by EKF86263.
- Nicotinamide adenine dinucleotide + S 3 hydroxy 9Z octadecenyl CoA => H+ + Nicotinamide adenine dinucleotide - reduced + 3 oxo 9Z octadecenyl CoA in the cytosol. nad_c + 3hodecoa_c → h_c + nadh_c + 3oodecoa_c, encoded by EKF86263.
- Nicotinamide adenine dinucleotide + S 3 hydroxy 5Z dodedecenyl CoA => 3 oxo 5Z dodedecenyl CoA + H+ + Nicotinamide adenine dinucleotide - reduced in the cytosol. nad_c + 3hddccoa_c → h_c + nadh_c + 3oddccoa_c, encoded by EKF86263.
- Coenzyme A + ATP + Decanoate (n-C10:0) => AMP + Diphosphate + Decanoyl-CoA (n-C10:0CoA) in the cytosol. atp_c + coa_c + dca_c → amp_c + dcacoa_c + ppi_c, encoded by EKF86941 or EKF84717 or EKF86099 or EKF85417.
- 9 H+ + 6 Nicotinamide adenine dinucleotide phosphate - reduced + 3 Malonyl CoA + Octadecanoate (n-C18:0) => 6 Nicotinamide adenine dinucleotide phosphate + Tetracosanoate n C240 + 3 Coenzyme A + 3 H2O + 3 CO2 in the cytosol. 9.0 h_c + 3.0 malcoa_c + 6.0 nadph_c + ocdca_c → 3.0 co2_c + 3.0 coa_c + 3.0 h2o_c + 6.0 nadp_c + ttc_c, no gene assigned.
- Tetracosanoate n C240 + 3 H+ + 2 Nicotinamide adenine dinucleotide phosphate - reduced + Malonyl CoA => 2 Nicotinamide adenine dinucleotide phosphate + Coenzyme A + Hexacosanoate n C260 + H2O + CO2 in the cytosol. 3.0 h_c + malcoa_c + 2.0 nadph_c + ttc_c → co2_c + coa_c + h2o_c + 2.0 nadp_c + hexc_c, no gene assigned.
- 8 H+ + 6 Nicotinamide adenine dinucleotide phosphate - reduced + 3 Malonyl CoA + Acetyl-CoA => 6 Nicotinamide adenine dinucleotide phosphate + 4 Coenzyme A + 2 H2O + 3 CO2 + Octanoate (n-C8:0) in the cytosol. accoa_c + 8.0 h_c + 3.0 malcoa_c + 6.0 nadph_c → 3.0 co2_c + 4.0 coa_c + 2.0 h2o_c + 6.0 nadp_c + octa_c (EC 2.3.1.85), no gene assigned.
- 3 H+ + 2 Nicotinamide adenine dinucleotide phosphate - reduced + Malonyl CoA + Octanoate (n-C8:0) => 2 Nicotinamide adenine dinucleotide phosphate + Coenzyme A + H2O + CO2 + Decanoate (n-C10:0) in the cytosol. 3.0 h_c + malcoa_c + 2.0 nadph_c + octa_c → co2_c + coa_c + dca_c + h2o_c + 2.0 nadp_c (EC 2.3.1.85), no gene assigned.
- 3 H+ + 2 Nicotinamide adenine dinucleotide phosphate - reduced + Malonyl CoA + Decanoate (n-C10:0) => 2 Nicotinamide adenine dinucleotide phosphate + Coenzyme A + H2O + CO2 + Dodecanoate (n-C12:0) in the cytosol. dca_c + 3.0 h_c + malcoa_c + 2.0 nadph_c → co2_c + coa_c + ddca_c + h2o_c + 2.0 nadp_c (EC 2.3.1.85), no gene assigned.
- 3 H+ + 2 Nicotinamide adenine dinucleotide phosphate - reduced + Malonyl CoA + Dodecanoate (n-C12:0) => 2 Nicotinamide adenine dinucleotide phosphate + Coenzyme A + H2O + CO2 + Tetradecanoate (n-C14:0) in the cytosol. ddca_c + 3.0 h_c + malcoa_c + 2.0 nadph_c → co2_c + coa_c + h2o_c + 2.0 nadp_c + ttdca_c (EC 2.3.1.85), no gene assigned.
- 7 Coenzyme A + 6 Nicotinamide adenine dinucleotide + ATP + 6 H2O + 6 Flavin adenine dinucleotide oxidized + Tetradecanoate (n-C14:0) => AMP + Diphosphate + 6 Flavin adenine dinucleotide reduced + 6 H+ + 6 Nicotinamide adenine dinucleotide - reduced + 7 Acetyl-CoA in the cytosol. atp_c + 7.0 coa_c + 6.0 fad_c + 6.0 h2o_c + 6.0 nad_c + ttdca_c → 7.0 accoa_c + amp_c + 6.0 fadh2_c + 6.0 h_c + 6.0 nadh_c + ppi_c, no gene assigned.
- 3 H+ + 2 Nicotinamide adenine dinucleotide phosphate - reduced + Malonyl CoA + Tetradecanoate (n-C14:0) => 2 Nicotinamide adenine dinucleotide phosphate + Hexadecanoate (n-C16:0) + Coenzyme A + H2O + CO2 in the cytosol. 3.0 h_c + malcoa_c + 2.0 nadph_c + ttdca_c → co2_c + coa_c + h2o_c + hdca_c + 2.0 nadp_c (EC 2.3.1.85), no gene assigned.
- Hexadecanoate (n-C16:0) + 8 Coenzyme A + 7 Nicotinamide adenine dinucleotide + ATP + 7 H2O + 7 Flavin adenine dinucleotide oxidized => AMP + Diphosphate + 7 Flavin adenine dinucleotide reduced + 7 H+ + 7 Nicotinamide adenine dinucleotide - reduced + 8 Acetyl-CoA in the cytosol. atp_c + 8.0 coa_c + 7.0 fad_c + 7.0 h2o_c + hdca_c + 7.0 nad_c → 8.0 accoa_c + amp_c + 7.0 fadh2_c + 7.0 h_c + 7.0 nadh_c + ppi_c, no gene assigned.
- Hexadecanoate (n-C16:0) + 3 H+ + 2 Nicotinamide adenine dinucleotide phosphate - reduced + Malonyl CoA => 2 Nicotinamide adenine dinucleotide phosphate + Coenzyme A + Octadecanoate (n-C18:0) + H2O + CO2 in the cytosol. 3.0 h_c + hdca_c + malcoa_c + 2.0 nadph_c → co2_c + coa_c + h2o_c + 2.0 nadp_c + ocdca_c (EC 2.3.1.85), no gene assigned.
- 9 Coenzyme A + 8 Nicotinamide adenine dinucleotide + ATP + Octadecanoate (n-C18:0) + 8 H2O + 8 Flavin adenine dinucleotide oxidized => AMP + Diphosphate + 8 Flavin adenine dinucleotide reduced + 8 H+ + 8 Nicotinamide adenine dinucleotide - reduced + 9 Acetyl-CoA in the cytosol. atp_c + 9.0 coa_c + 8.0 fad_c + 8.0 h2o_c + 8.0 nad_c + ocdca_c → 9.0 accoa_c + amp_c + 8.0 fadh2_c + 8.0 h_c + 8.0 nadh_c + ppi_c, no gene assigned.
- 3 H+ + 2 Nicotinamide adenine dinucleotide phosphate - reduced + Malonyl CoA + Octadecanoate (n-C18:0) => 2 Nicotinamide adenine dinucleotide phosphate + Coenzyme A + Arachidic acid + H2O + CO2 in the cytosol. 3.0 h_c + malcoa_c + 2.0 nadph_c + ocdca_c → co2_c + coa_c + h2o_c + 2.0 nadp_c + arach_c, no gene assigned.
- Hexadecanoate (n-C16:0) + 4 H+ + 3 Nicotinamide adenine dinucleotide phosphate - reduced + Malonyl CoA + O2 => 3 Nicotinamide adenine dinucleotide phosphate + Coenzyme A + 3 H2O + CO2 + Octadecenoate (n-C18:1) in the cytosol. 4.0 h_c + hdca_c + malcoa_c + 3.0 nadph_c + o2_c → co2_c + coa_c + 3.0 h2o_c + 3.0 nadp_c + ocdcea_c, no gene assigned.
- 4 H+ + 3 Nicotinamide adenine dinucleotide phosphate - reduced + Malonyl CoA + O2 + Tetradecanoate (n-C14:0) => 3 Nicotinamide adenine dinucleotide phosphate + Hexadecenoate (n-C16:1) + Coenzyme A + 3 H2O + CO2 in the cytosol. 4.0 h_c + malcoa_c + 3.0 nadph_c + o2_c + ttdca_c → co2_c + coa_c + 3.0 h2o_c + hdcea_c + 3.0 nadp_c, no gene assigned.
- Coenzyme A + ATP + Dodecanoate (n-C12:0) => AMP + Diphosphate + Dodecanoyl-CoA (n-C12:0CoA) in the cytosol. atp_c + coa_c + ddca_c → amp_c + ddcacoa_c + ppi_c, encoded by EKF86941 or EKF84717 or EKF86099 or EKF85417.

Subsystem: Fatty Acid Metabolism